pyridoxal 5'-phosphate biosynthesis I in an organism or community that the file does not name
Subsystem of AOryzifermentans (Anna-cell/mimeco), a genome-scale metabolic model of an organism or community that the file does not name. It holds 10 reactions and 6 genes.

reaction | equation | compartment | EC | gene rule | PMID
rxn00208_c0: Pyridoxamine-5'-phosphate:oxygen oxidoreductase (deaminating) | H2O + O2 + Pyridoxamine phosphate => NH3 + H2O2 + Pyridoxal phosphate | cytosol | 1.4.3.5 | WP_089178918.1 | -
rxn09071_c0: pyridoxine 5'-phosphate oxidase (anaerboic | NAD + Pyridoxine phosphate <=> H+ + NADH + Pyridoxal phosphate | cytosol | 1.4.3.5 | WP_089178918.1 | -
rxn01251_c0: Pyridoxamine:oxygen oxidoreductase (deaminating) | H2O + O2 + PM => NH3 + H2O2 + Pyridoxal | cytosol | 1.4.3.5 | WP_089178918.1 | -
rxn01252_c0: Pyridoxine:oxygen oxidoreductase (deaminating) | O2 + Pyridoxol => H2O2 + Pyridoxal | cytosol | 1.4.3.5 | WP_089178918.1 | -
rxn01331_c0: D-erythrose 4-phosphate:NAD+ oxidoreductase | H2O + NAD + D-Erythrose4-phosphate <=> 2 H+ + NADH + 4-Phosphoerythronate | cytosol | 1.2.1.72 | WP_006116628.1 | -
rxn03909_c0: 1-Deoxy-D-xylulose-5-phosphate pyruvate-lyase (carboxylating) | H+ + Pyruvate + Glyceraldehyde3-phosphate => CO2 + 1-deoxy-D-xylulose5-phosphate | cytosol | 2.2.1.7, 4.1.3.37 | WP_089178571.1 or WP_089179133.1 | -
rxn04070_c0: pyridoxine 5'-phosphate synthase | 1-deoxy-D-xylulose5-phosphate + 3-Amino-2-oxopropyl phosphate => 2 H2O + Phosphate + H+ + Pyridoxine phosphate | cytosol | 2.6.99.2 | WP_089179510.1 | -
rxn00209_c0: Pyridoxine 5-phosphate:oxygen oxidoreductase (deaminating) | O2 + Pyridoxine phosphate => H2O2 + Pyridoxal phosphate | cytosol | 1.4.3.5 | WP_089178918.1 | -
rxn03951_c0: NAD-dependent threonine 4-phosphate dehydrogenase | NAD + 4-(Phosphonooxy)-threonine <=> H+ + NADH + 2-Amino-3-oxo-4-phosphonooxybutyrate | cytosol | 1.1.1.262 | WP_089179509.1 | -
rxn11663_c0: 4-(phosphonooxy)threonine:NAD oxidoreductase | NAD + 4-(Phosphonooxy)-threonine => CO2 + NADH + 3-Amino-2-oxopropyl phosphate | cytosol | 1.1.1.262 | WP_089179509.1 | -